Pentose phosphate pathway in an organism or community that the file does not name
Subsystem of 1496.4688.PATRIC.KEGGprot.bhi (csbl/cdifficile_diet_interactions), a genome-scale metabolic model of an organism or community that the file does not name. It holds 16 reactions and 32 genes.
The model file names no subsystems; reactions are grouped by the subsystem or pathway that their identifiers have in BiGG, VMH, KEGG or MetaCyc, so a group may be only a fragment of its pathway.
Identifiers like mbj:KQ51_01759 are KEGG genes, often of other species, which seem to stand in for this genome's matching genes.

- D-Ribose + ATP <=> ribose-5-phosphate + ADP + H+ in the cytosol. Ribokinase (EC 2.7.1.15), encoded by mbj:KQ51_01759 or pvl:AOB99_08105 or cdf:CD630_02990.
- ATP + ribose-5-phosphate <=> AMP + H+ + PRPP in the cytosol. 5-phosphoribose pyrophosphorylase (EC 2.7.6.1), encoded by cdf:CD630_35140.
- ribose-5-phosphate <=> D-Ribulose5-phosphate in the cytosol. 5-phosphoribose isomerase (EC 5.3.1.6), encoded by cdf:CD630_34800 or hor:Hore_17930 or cdf:CD630_23200.
- 6-Phospho-D-gluconate + NADP <=> NADPH + CO2 + D-Ribulose5-phosphate in the cytosol. Phosphogluconate Dehydrogenase (Decarboxylating) (EC 1.1.1.351, 1.1.1.44), encoded by mkr:MKOR_00050.
- D-Ribulose5-phosphate <=> D-Xylulose5-phosphate in the cytosol. Erythrose-4-Phosphate Epimerase (EC 5.1.3.1), encoded by ciu:G4D55_19145 or cdf:CD630_23190 or cdf:CD630_25750.
- D-Xylulose5-phosphate + alpha-D-Ribose 5-phosphate <=> Glyceraldehyde3-phosphate + Sedoheptulose7-phosphate in the cytosol. Transketolase (EC 2.2.1.1), encoded by cdf:CD630_23210 or rfa:A3L23_04943 or cdf:CD630_23220 or apv:Apar_0129 or cdf:CD630_34600 or cdf:CD630_34590.
- Glyceraldehyde3-phosphate + Sedoheptulose7-phosphate <=> D-fructose-6-phosphate + D-Erythrose4-phosphate in the cytosol. Transaldolase (EC 2.2.1.2), encoded by cdf:CD630_23290 or jeh:EJN90_09355 or pbq:C3V37_00130.
- D-Xylulose5-phosphate + D-Erythrose4-phosphate <=> Glyceraldehyde3-phosphate + 6-O-phosphonato-beta-D-fructofuranose in the cytosol. D-Fructose 6-phosphate:D-glyceraldehyde-3-phosphate glycolaldehyde transferase (EC 2.2.1.1), encoded by cdf:CD630_23210 or rfa:A3L23_04943 or cdf:CD630_23220 or apv:Apar_0129 or cdf:CD630_34600 or cdf:CD630_34590.
- 2-Keto-3-deoxy-6-phosphogluconate <=> Pyruvate + Glyceraldehyde3-phosphate in the cytosol. 2-Dehydro-3-Deoxy-D-Gluconate-6-Phosphate D-Glyceraldehyde-3-Phosphate-Lyase (EC 4.1.2.-, 4.1.2.14), encoded by str:Sterm_0677 or cdf:CD630_36260.
- deoxyribose-5-phosphate <=> Acetaldehyde + Glyceraldehyde3-phosphate in the cytosol. 2-Deoxy-D-Ribose-5-Phosphate Acetaldehyde-Lyase (D-Glyceraldehyde-3-Phosphate-Forming) (EC 4.1.2.4), encoded by cdf:CD630_15020.
- D-arabino-6-Phospho-hex-3-ulose <=> 6-O-phosphonato-beta-D-fructofuranose in the cytosol. D-Arabino-Hex-3-Ulose-6-Phosphate Isomerase (EC 5.3.1.27), encoded by ast:Asulf_00165 or lbm:DS830_06210.
- Ribose 1-phosphate <=> alpha-D-Ribose 5-phosphate in the cytosol. Phosphoglucomutase (EC 5.4.2.2, 5.4.2.7), encoded by cdf:CD630_27800 or cdf:CD630_15770 or salx:SALLE_v1c03860 or cdc:CD196_1083.
- ATP + Glycerate <=> 2-Phospho-D-glycerate + ADP + H+ in the cytosol. ATP:(R)-glycerate 2-phosphotransferase (EC 2.7.1.-, 2.7.1.165, 2.7.1.31), encoded by caer:CSV91_07250 or cdf:CD630_30840.
- ATP + 2-keto-3-deoxygluconate <=> 2-Dehydro-3-deoxy-D-galactonate 6-phosphate + ADP + H+ in the cytosol. ATP:2-dehydro-3-deoxy-D-gluconate 6-phosphotransferase (EC 2.7.1.45), encoded by cdc:CD196_3453.
- deoxyribose-1-phosphate <=> deoxyribose-5-phosphate in the cytosol. 2-Deoxy-D-ribose 1-phosphate 1,5-phosphomutase (EC 5.4.2.7), encoded by cdc:CD196_1083.
- deoxyribose-5-phosphate + ADP + H+ <=> Thyminose + ATP in the cytosol. Deoxyribokinase (EC 2.7.1.15), encoded by mbj:KQ51_01759 or pvl:AOB99_08105 or cdf:CD630_02990.